One subsystem of Path2Models BMID000000141216, a genome-scale metabolic model of Sulfurimonas denitrificans (strain ATCC 33889 / DSM 1251): 2 reactions and 2 genes.
The model assigns no subsystems; reactions are grouped by the KEGG pathway of their KEGG reaction, so a group may be only a fragment of its pathway. Arrows are two-way because the pipeline did not curate directions.

1. L-tyrosine:2-oxoglutarate aminotransferase, EC 2.6.1.1, 2.6.1.5, 2.6.1.57, 2.6.1.9
   2-oxoglutarate + L-tyrosine zwitterion ⇌ 3-(4-hydroxyphenyl)pyruvate + L-glutamate  (intracellular)
   Genes: Suden_1134 or Suden_0471

2. L-Tyrosine:oxygen oxidoreductase (deaminating), EC 1.4.3.2
   H(+) + H2O + dioxygen + L-tyrosine zwitterion ⇌ H(+) + NH4(+) + 3-(4-hydroxyphenyl)pyruvate + hydrogen peroxide  (intracellular)
   Genes: Suden_0471 or Suden_1134

Subsystem: Isoquinoline alkaloid biosynthesis